Pathway: Fructose and mannose metabolism - Streptococcus agalactiae ILRI112
KEGG pathway sagr00051
Organism: Streptococcus agalactiae ILRI112 (Prokaryotes > Bacteria > Bacilli > Streptococcus)
Genes are placed on KEGG's reference pathway by orthology. The organism may not use every step.
Class: Metabolism > Carbohydrate metabolism

[Reactions]
- D-Fructose 6-phosphate <=> D-Mannose 6-phosphate. D-Mannose 6-phosphate <=> D-Fructose 6-phosphate (R00772, EC 5.3.1.8). Catalysed by mannose-6-phosphate isomerase: SAIL_17440.
- D-Fructose 6-phosphate => D-Fructose 1,6-bisphosphate. ATP + D-Fructose 6-phosphate <=> ADP + D-Fructose 1,6-bisphosphate (R00756, EC 2.7.1.11). Catalysed by 6-phosphofructokinase 1: SAIL_10590.
- D-Fructose 1,6-bisphosphate => D-Fructose 6-phosphate. D-Fructose 1,6-bisphosphate + H2O <=> D-Fructose 6-phosphate + Orthophosphate (R00762, EC 3.1.3.11). Catalysed by fructose-1,6-bisphosphatase III: SAIL_6350.
- D-Fructose 1,6-bisphosphate <=> D-Glyceraldehyde 3-phosphate. D-Fructose 1,6-bisphosphate <=> Glycerone phosphate + D-Glyceraldehyde 3-phosphate (R01068, EC 4.1.2.13). Catalysed by fructose-bisphosphate aldolase, class II: SAIL_1890.
- D-Glyceraldehyde 3-phosphate <=> Glycerone phosphate (R01015, EC 5.3.1.1). Catalysed by triosephosphate isomerase (TIM): SAIL_9070.
- D-Fructose 1-phosphate <=> Glycerone phosphate + D-Glyceraldehyde (R02568, EC 4.1.2.13). Catalysed by fructose-bisphosphate aldolase, class II: SAIL_1890.
- D-Fructose 1-phosphate => D-Fructose 1,6-bisphosphate. ATP + D-Fructose 1-phosphate <=> ADP + D-Fructose 1,6-bisphosphate (R13203, EC 2.7.1.56). Catalysed by 1-phosphofructokinase: SAIL_13960.
- D-Fructose => D-Fructose 1-phosphate. Protein N(pi)-phospho-L-histidine + D-Fructose <=> Protein histidine + D-Fructose 1-phosphate (R03232, EC 2.7.1.202). Catalysed by fructose PTS system EIIBC or EIIC component: SAIL_13940.
- D-Mannose => D-Mannose 6-phosphate. Protein N(pi)-phospho-L-histidine + D-Mannose <=> Protein histidine + D-Mannose 6-phosphate (R02630, EC 2.7.1.191). Catalysed by mannose PTS system EIIA component: SAIL_19760; mannose PTS system EIIAB component: SAIL_4410; mannose PTS system EIIC component: SAIL_4400; mannose PTS system EIID component: SAIL_19730, SAIL_4390.
- L-Rhamnulose 1-phosphate => (S)-Lactaldehyde + Glycerone phosphate. L-Rhamnulose 1-phosphate <=> Glycerone phosphate + (S)-Lactaldehyde (R02263, EC 4.1.2.19). Catalysed by rhamnulose-1-phosphate aldolase: SAIL_5360.
